One subsystem of Generated by homology with MetaCyc database (JunGeng/Microbiota-D3), a genome-scale metabolic model of Lachnospiraceae bacterium 1 4 56FAA: 3 reactions and 3 genes.

- (S)-1-pyrroline-5-carboxylate + NADH-P-OR-NOP + 2 H+ -> NAD(P)+ + L-proline in the system. pyrroline-5-carboxylate reductase;PCA reductase (EC 1.5.1.2), encoded by WP_009267326.1.
- 2-oxoglutarate + L-ornithine <-> L-glutamate + L-glutamate-5-semialdehyde in the system. ornithine aminotransferase;ornithine delta-transaminase;ornithine delta-aminotransferase;ornithine-delta-aminotransferase (EC 2.6.1.13), encoded by WP_044954581.1.
- carbamoyl phosphate + L-ornithine <-> L-citrulline + H+ + phosphate in the system. L-ornithine carbamoyltransferase;ornithine carbamoyltransferase, catabolic (EC 2.1.3.3), encoded by WP_009267411.1.

Genes: WP_009267326.1, WP_044954581.1, WP_009267411.1

Subsystem: L-proline biosynthesis II (from arginine)